Glycine, serine and threonine metabolism in Mycoplasma mycoides subsp. mycoides SC (strain PG1)
Subsystem of Path2Models BMID000000140982, a genome-scale metabolic model of Mycoplasma mycoides subsp. mycoides SC (strain PG1). It holds 7 reactions and 5 genes.
The model assigns no subsystems; reactions are grouped by the KEGG pathway of their KEGG reaction, so a group may be only a fragment of its pathway. Arrows are two-way because the pipeline did not curate directions.

reaction | equation | compartment | EC | gene rule | PMID
MNXR4195_i: 2-Phospho-D-glycerate 2,3-phosphomutase | 3-phospho-D-glycerate <-> 2-phospho-D-glycerate | intracellular | 5.4.2.1, 5.4.2.4 | MSC_0825 | -
MNXR5058_i: L-threonine ammonia-lyase (2-oxobutanoate-forming) | NH4(+) + 2-oxobutanoate <-> L-threonine zwitterion | intracellular | 4.3.1.19 | MSC_0114 | -
MNXR2572_i: dihydrolipoylprotein:NAD+ oxidoreductase | H(+) + NADH(2-) + lipoylprotein <-> dihydrolipoylprotein + NAD(+) | intracellular | 1.8.1.4 | MSC_0268 or MSC_0544 | -
MNXR55550_i: S-aminomethyldihydrolipoylprotein:(6S)-tetrahydrofolate aminomethyltransferase (ammonia-forming) | NH4(+) + dihydrolipoylprotein + (6R)-5,10-methylenetetrahydrofolate <-> (6S)-5,6,7,8-tetrahydrofolate + S(8)-aminomethyldihydrolipoylprotein | intracellular | 2.1.2.10 | MSC_0894 | -
MNXR2619_i: 5,10-Methylenetetrahydrofolate:glycine hydroxymethyltransferase | (6R)-5,10-methylenetetrahydrofolate + H2O + glycine <-> L-serine + (6S)-5,6,7,8-tetrahydrofolate | intracellular | 2.1.2.1 | MSC_0894 | -
MNXR4812_i: L-serine ammonia-lyase | NH4(+) + pyruvate <-> L-serine | intracellular | 4.2.1.13, 4.3.1.15, 4.3.1.17, 4.3.1.19 | MSC_0114 | -
MNXR5465_i: L-Serine:glyoxylate aminotransferase | L-serine + glyoxylate <-> glycine + 3-hydroxypyruvate | intracellular | 2.6.1.45 | MSC_0894 | -